One subsystem of Path2Models BMID000000142577, a genome-scale metabolic model of Listeria monocytogenes SLCC2540: 3 reactions and 3 genes.
The model assigns no subsystems; reactions are grouped by the KEGG pathway of their KEGG reaction, so a group may be only a fragment of its pathway. Arrows are two-way because the pipeline did not curate directions.

reaction | equation | compartment | EC | gene rule | PMID
acetaldehyde:NAD+ oxidoreductase (CoA-acetylating) | H(+) + NADH(2-) + acetyl-CoA(4-) <=> CoA + acetaldehyde + NAD(+) | intracellular | 1.2.1.10 | LMOSLCC2540_1714 | -
propanal:NAD+ oxidoreductase (CoA-acylating) | H(+) + NADH(2-) + propionyl-CoA(4-) <=> CoA + NAD(+) + propanal | intracellular | 1.2.1.10, 1.2.1.27 | LMOSLCC2540_1143 | -
2-Hydroxy-5-methyl-cis,cis-muconate 2-Oxo-5-methyl-cis-muconate isomerase | 2-Hydroxy-5-methyl-cis,cis-muconate <=> 5-methyl-2-oxo-3-hexene-1,6-dioate | intracellular | 5.3.2.- | LMOSLCC2540_2598 | -

Genes: LMOSLCC2540_1714, LMOSLCC2540_1143, LMOSLCC2540_2598

Subsystem: Xylene degradation